One subsystem of AGORA2 Enterococcus faecalis A 3 1, a genome-scale metabolic model of Enterococcus faecalis A 3 1, version 2.01: 5 reactions and 5 genes.

- CoA + H+ + Hydroxymethylglutaryl-CoA ⇌ Acetoacetyl-CoA + Acetyl-CoA + H2O in the cytosol. Hydroxymethylglutaryl CoA synthase (EC 2.3.3.10), encoded by WU1_RS10370. MetaNetX MNXR100660.
- ATP + (R)-mevalonate → (R)-5-phosphonatomevalonate(3-) + ADP + H+ in the cytosol. Mevalonate Kinase (ATP) Cytosol, encoded by WU1_RS07570. MetaNetX MNXR3507.
- (R)-5-phosphonatomevalonate(3-) + ATP → (R)-5-Diphosphomevalonate + ADP in the cytosol. Phosphomevalonate Kinase, Cytosol, encoded by WU1_RS07560. MetaNetX MNXR69766.
- (R)-5-Diphosphomevalonate + ATP → ADP + CO2 + Isopentenyl diphosphate + phosphate in the cytosol. Diphosphomevalonate Decarboxylase, Cytosol, encoded by WU1_RS07565. MetaNetX MNXR68753.
- Isopentenyl diphosphate ⇌ Dimethylallyl diphosphate in the cytosol. Isopentenyl-Diphosphate D-Isomerase (EC 5.3.3.2), encoded by WU1_RS07555. Rhea 23287; KEGG R01123; MetaNetX MNXR100796.

Genes: WU1_RS07565, WU1_RS10370, WU1_RS07555, WU1_RS07570, WU1_RS07560

Subsystem: Squalene and cholesterol synthesis